Styrene degradation - Tetragenococcus halophilus YJ1
KEGG pathway tey00643
Organism: Tetragenococcus halophilus YJ1 (Prokaryotes > Bacteria > Bacilli > Tetragenococcus)
The steps and any description are KEGG's general ones. This genome's genes are matched to them by orthology.
Class: Metabolism > Xenobiotics biodegradation and metabolism

## Reactions
- Acrylamide => Acrylic acid. Acrylic acid + Ammonia <=> Acrylamide + H2O (R05551, EC 3.5.1.4). Catalysed by amidase: GLW17_00260.
- 3-Vinylcatechol => 2-Hydroxy-6-oxoocta-2,4,7-trienoate. 3-Vinylcatechol + Oxygen <=> 2-Hydroxy-6-oxoocta-2,4,7-trienoate (R05404, EC 1.13.11.2). Catalysed by catechol 2,3-dioxygenase: GLW17_06150.
- 2-Phenylacetamide => Phenylacetic acid. 2-Phenylacetamide + H2O <=> Phenylacetic acid + Ammonia (R02540, EC 3.5.1.4). Catalysed by amidase: GLW17_00260.
